Tryptophan metabolism in Enterococcus faecium PC4 1
Subsystem of AGORA2 Enterococcus faecium PC4 1, a genome-scale metabolic model of Enterococcus faecium PC4 1, version 2.01. It holds 4 reactions and 3 genes.

1. Acetyl Coenzyme A C-Acetyltransferase, EC 2.3.1.9
   2 Acetyl-CoA <-> Acetoacetyl-CoA + CoA  (cytosol)
   Rhea 21039; KEGG R00238; MetaNetX MNXR95194

2. 5-(2-Formylethyl)-4,6-dihydroxypicolinate: NADP+ Oxidoreductase
   5-(beta-Formylethyl)-4,6-dihydroxypicolinate + H2O + NADP+ <-> 5-(beta-Carboxyethyl)-4,6-dihydroxypicolinate + 2 H+ + NADPH  (cytosol)
   Genes: WP_002320183.1 or CUO_RS08445

3. 5-(2-Formylethyl)-4,6-dihydroxypicolinate: NAD+ Oxidoreductase
   5-(beta-Formylethyl)-4,6-dihydroxypicolinate + H2O + NAD+ <-> 5-(beta-Carboxyethyl)-4,6-dihydroxypicolinate + 2 H+ + NADH  (cytosol)
   Genes: CUO_RS08445 or WP_002320183.1

4. Catalase, EC 1.11.1.6
   2 3-hydroxyanthranilate + 4 O2 -> Cinnavalininate + 2 Hydrogen peroxide + 4 H+ + 2 superoxide  (cytosol)
   Genes: CUO_RS08260
   KEGG R02670